Starch and sucrose metabolism - Neomoorella thermoacetica DSM 521
KEGG pathway mtho00500
Organism: Neomoorella thermoacetica DSM 521 (Prokaryotes > Bacteria > Clostridia > Neomoorella)
Genes are placed on KEGG's reference pathway by orthology. The organism may not use every step.
Class: Metabolism > Carbohydrate metabolism

[Trehalose biosynthesis, D-glucose-1P => trehalose (module M00565, partly present)]
(1) D-Glucose 1-phosphate => ADP-glucose. Reaction R00948. No gene is listed for this step.
(2) ADP-glucose => Amylose. ADP-glucose + Amylose <=> ADP + Amylose (R02421, EC 2.4.1.21). Catalysed by starch synthase: glgA (MOTHE_c19750).
(3) Amylose <=> Starch (R02110, EC 2.4.1.18). Catalysed by 1,4-alpha-glucan branching enzyme: MOTHE_c18840, MOTHE_c19530.
(4) Starch => Maltodextrin. Reaction R11261. No gene is listed for this step.
(5) Maltodextrin <=> 1-alpha-D-[(1->4)-alpha-D-Glucosyl](n-1)-alpha-D-glucopyranoside (R01824, EC 5.4.99.15). Catalysed by (1->4)-alpha-D-glucan 1-alpha-D-glucosylmutase: treY (MOTHE_c18330).
(6) 1-alpha-D-[(1->4)-alpha-D-Glucosyl](n-1)-alpha-D-glucopyranoside => alpha,alpha-Trehalose. 1-alpha-D-[(1->4)-alpha-D-Glucosyl](n-1)-alpha-D-glucopyranoside + H2O <=> alpha,alpha-Trehalose + Maltodextrin (R11256, EC 3.2.1.141). Catalysed by maltooligosyltrehalose trehalohydrolase: treZ (MOTHE_c18310).

[Further reactions]
  D-Glucose 1-phosphate => UDP-glucose. UTP + D-Glucose 1-phosphate <=> Diphosphate + UDP-glucose (R00289, EC 2.7.7.9). Catalysed by UTP--glucose-1-phosphate uridylyltransferase: gtaB (MOTHE_c13540).
  Starch => D-Glucose 1-phosphate. Starch + Orthophosphate <=> Amylose + D-Glucose 1-phosphate (R02111, EC 2.4.1.1). Catalysed by glycogen phosphorylase: glgP (MOTHE_c18820); 4-alpha-glucanotransferase: malQ (MOTHE_c18800).
  D-Glucose => D-Glucose 6-phosphate. ATP + D-Glucose <=> ADP + D-Glucose 6-phosphate (R00299, EC 2.7.1.2). Catalysed by glucokinase: glcK (MOTHE_c07780).
  D-Glucose + ADP-glucose => alpha,alpha-Trehalose. ADP-glucose + D-Glucose <=> alpha,alpha-Trehalose + ADP (R08946, EC 2.4.1.245). Catalysed by trehalose synthase: treT (MOTHE_c18340).
  D-Glucose + UDP-glucose => alpha,alpha-Trehalose. UDP-glucose + D-Glucose <=> alpha,alpha-Trehalose + UDP (R11306, EC 2.4.1.245). Catalysed by trehalose synthase: treT.
  D-Glucose 6-phosphate <=> D-Fructose 6-phosphate (R00771, EC 5.3.1.9). Catalysed by glucose-6-phosphate isomerase, archaeal: pgiA (MOTHE_c04480); glucose/mannose-6-phosphate isomerase: MOTHE_c05600.
  UDP-glucose + D-Glucose 6-phosphate => alpha,alpha'-Trehalose 6-phosphate. UDP-glucose + alpha-D-Glucose 6-phosphate <=> UDP + alpha,alpha'-Trehalose 6-phosphate (R02737, EC 2.4.1.15). Catalysed by trehalose 6-phosphate synthase/phosphatase: otsA (MOTHE_c13530).
  alpha,alpha'-Trehalose 6-phosphate => alpha,alpha-Trehalose. alpha,alpha'-Trehalose 6-phosphate + H2O <=> alpha,alpha-Trehalose + Orthophosphate (R02778, EC 3.1.3.12). Catalysed by trehalose 6-phosphate synthase/phosphatase: otsA.
  D-Glucose 1-phosphate + ADP-glucose => alpha-Maltose 1-phosphate. ADP-glucose + D-Glucose 1-phosphate <=> ADP + alpha-Maltose 1-phosphate (R11530, EC 2.4.1.342). Catalysed by alpha-maltose-1-phosphate synthase: cotSA (MOTHE_c13510).
  Starch <=> Dextrin + Maltose (R02112, EC 3.2.1.133). Catalysed by cyclomaltodextrinase / maltogenic alpha-amylase / neopullulanase: tvaII (MOTHE_c18870).
  Maltose => D-Glucose + Amylose. Amylose + n D-Glucose <=> n Maltose (R05196, EC 2.4.1.25). Catalysed by 4-alpha-glucanotransferase: malQ.
  Cyclomaltodextrin => Maltodextrin. Cyclomaltodextrin + H2O <=> Maltodextrin (R03122, EC 3.2.1.54). Catalysed by cyclomaltodextrinase / maltogenic alpha-amylase / neopullulanase: tvaII.
  Maltodextrin => Maltose. Maltodextrin + H2O <=> Maltose (R11262, EC 3.2.1.133). Catalysed by cyclomaltodextrinase / maltogenic alpha-amylase / neopullulanase: tvaII.
